Anaeromyxobacter dehalogenans 2CP-C (ModelSEED/ProjectNotebooks): Streptomycin biosynthesis
Organism: Anaeromyxobacter dehalogenans
7 reactions and 9 genes.
The model file names no subsystems; reactions are grouped by the subsystem or pathway that their identifiers have in BiGG, VMH, KEGG or MetaCyc, so a group may be only a fragment of its pathway.

1. dTTP:alpha-D-glucose-1-phosphate thymidylyltransferase, EC 2.7.7.24
   Glucose-1-phosphate + TTP ⇌ PPi + dTDPglucose  (cytosol)
   Genes: peg_872 or peg_4276

2. dTDPglucose 4,6-hydro-lyase, EC 4.2.1.46
   dTDPglucose → dTDP-4-oxo-6-deoxy-D-glucose + H2O  (cytosol)
   Genes: peg_1948 or peg_4274

3. dTDP-4-dehydro-6-deoxy-D-glucose 3,5-epimerase, EC 5.1.3.13
   dTDP-4-oxo-6-deoxy-D-glucose ⇌ dTDP-4-oxo-L-rhamnose  (cytosol)
   Genes: peg_4275

4. dTDP-6-deoxy-L-mannose:NADP+ 4-oxidoreductase, EC 1.1.1.133
   NADP + dTDP-rhamnose ⇌ dTDP-4-oxo-L-rhamnose + NADPH + H+  (cytosol)
   Genes: peg_4277

5. ATP:D-glucose 6-phosphotransferase, EC 2.7.1.1, 2.7.1.2
   D-Glucose + ATP ⇌ D-glucose-6-phosphate + ADP  (cytosol)
   Genes: peg_160

6. 1D-myo-Inositol 3-phosphate phosphahydrolase, EC 3.1.3.25
   H2O + Inositol 3-phosphate → Phosphate + L-Inositol + H+  (cytosol)
   Genes: peg_3376

7. myo-Inositol:NAD+ 2-oxidoreductase, EC 1.1.1.18
   L-Inositol + NAD ⇌ 2-Inosose + H+ + NADH  (cytosol)
   Genes: peg_2755

Genes: peg_872, peg_4276, peg_1948, peg_4274, peg_160, peg_2755, peg_3376, peg_4275, peg_4277